D-fructuronate degradation in Roseicyclus elongatus
Subsystem of Roseibacterium-elongatum (paromita98/RECONSTRUCTION-OF-GENOME-SCALE-METABOLIC-MODEL), a genome-scale metabolic model of Roseicyclus elongatus. It holds 4 reactions and 2 genes.

1. 2-dehydro-3-deoxy-D-galactonate-6-phosphate D-glyceraldehyde-3-phosphate-lyase (pyruvate-forming) (rxn00783_c0), EC 4.1.2.55, 4.1.2.14
   2-Dehydro-3-deoxy-D-galactonate 6-phosphate <-> Pyruvate + Glyceraldehyde3-phosphate  (cytosol)

2. 2-dehydro-3-deoxy-D-gluconate-6-phosphate D-glyceraldehyde-3-phosphate-lyase (rxn03884_c0), EC 4.1.2.55, 4.1.2.14
   2-Keto-3-deoxy-6-phosphogluconate <-> Pyruvate + Glyceraldehyde3-phosphate  (cytosol)

3. D-4-Hydroxy-2-oxoglutarate glyoxylate-lyase (rxn15044_c0), EC 4.1.1.112, 4.1.1.3, 7.2.4.2
   (2R)-2-hydroxy-4-oxopentanedioate <-> Pyruvate + Glyoxalate  (cytosol)
   Genes: NZ_CP004372_1_3317902_3321339

4. D-Mannonate:NAD+ 5-oxidoreductase (rxn01775_c0), EC 1.1.1.57
   NAD + D-Mannonate <-> H+ + NADH + D-Fructuronate  (cytosol)
   Genes: NZ_CP004372_1_707631_706201

Genes: NZ_CP004372_1_707631_706201, NZ_CP004372_1_3317902_3321339